AGORA2 Pseudomonas putida S12: Vitamin B6 metabolism
Organism: Pseudomonas putida S12
13 reactions and 17 genes.
Reactions are grouped by the subsystem they have in other AGORA2 strains.

reaction | equation | compartment | EC | gene rule | PMID
Erythrose 4-phosphate dehydrogenase | D-Erythrose 4-phosphate + H2O + NAD+ <=> 4-Phospho-D-erythronate + 2 H+ + NADH | cytoplasm | 1.2.1.72 | 1215087.3.3435.peg | -
Erythronate 4-phosphate (4per) dehydrogenase | 4-Phospho-D-erythronate + NAD+ <=> H+ + NADH + 2-Oxo-3-hydroxy-4-phosphobutanoate | cytoplasm | 1.1.1.290 | 1215087.3.1297_4.peg or 1215087.3.2529_3.peg or 1215087.3.2865_4.peg or 1215087.3.3598_4.peg or 1215087.3.4762_4.peg or 1215087.3.5441_4.peg or 1215087.3.663_4.peg | -
O-Phospho-4-hydroxy-L-threonine:2-oxoglutarate aminotransferase | L-glutamate + 2-Oxo-3-hydroxy-4-phosphobutanoate <=> 2-Oxoglutarate + O-Phospho-4-hydroxy-L-threonine | cytoplasm | 2.6.1.52 | 1215087.3.5530.peg | -
4-Hydroxy-L-threonine synthase | H2O + O-Phospho-4-hydroxy-L-threonine => 4-Hydroxy-L-threonine + phosphate | cytoplasm | 4.2.3.1 | RPPX_RS15065 or RPPX_RS05870 | -
NAD-dependent threonine 4-phosphate dehydrogenase | NAD+ + O-Phospho-4-hydroxy-L-threonine <=> 2-Amino-3-oxo-4-phosphonooxybutyrate + H+ + NADH | cytoplasm | 1.1.1.262 | 1215087.3.5403_6.peg | -
pyridoxine 5-phosphate synthase | 3-Amino-2-oxopropyl phosphate + 1-deoxy-D-xylulose 5-phosphate => 2 H2O + H+ + Pyridoxine 5-phosphate + phosphate | cytoplasm | 2.6.99.2 | 1215087.3.97.peg | -
Pyridoxine 5-Phosphate Oxidase | O2 + Pyridoxine 5-phosphate => Hydrogen peroxide + Pyridoxal 5-phosphate | cytoplasm | 1.4.3.5 | 1215087.3.3555.peg | -
pyridoxine 5-phosphate oxidase (anaerboic | NAD+ + Pyridoxine 5-phosphate => H+ + NADH + Pyridoxal 5-phosphate | cytoplasm | 1.4.3.5 | - | -
Pyridoxine biosynthesis glutamine amidotransferase | Glyceraldehyde 3-phosphate + L-glutamine + D-ribulose 5-phosphate(2-) => L-glutamate + 3 H2O + H+ + phosphate + Pyridoxal 5-phosphate | cytoplasm | 2.4.2.- | - | -
Pyridoxamine Kinase | ATP + Pyridoxamine => ADP + H+ + Pyridoxamine 5-phosphate | cytoplasm | 2.7.1.35 | RPPX_RS09720 | -
Pyridoxamine 5-Phosphate Oxidase | H2O + O2 + Pyridoxamine 5-phosphate => Hydrogen peroxide + Ammonium + Pyridoxal 5-phosphate | cytoplasm | 1.4.3.5 | RPPX_RS03500 | -
Pyridoxal Kinase | ATP + Pyridoxal => ADP + H+ + Pyridoxal 5-phosphate | cytoplasm | 2.7.1.35 | 1215087.3.2509_11.peg | -
Pyridoxine Kinase | ATP + Pyridoxine => ADP + H+ + Pyridoxine 5-phosphate | cytoplasm | 2.7.1.35 | RPPX_RS09720 | -